A KEGG organism pathway
Organism: Neodiprion pinetum (white pine sawfly) (Eukaryotes > Animals > Insects > Hymenoptera)
Derived from the reference map by orthology, which does not show that the pathway is active here.

[Reactions]
* epsilon-Caprolactone => 6-Hydroxyhexanoic acid. epsilon-Caprolactone + H2O <=> 6-Hydroxyhexanoic acid (R03751, EC 3.1.1.17). Catalysed by gluconolactonase: 124217675, 124217804.
* 6-Hydroxyhexanoic acid => Adipate semialdehyde. 6-Hydroxyhexanoic acid + NADP+ <=> Adipate semialdehyde + NADPH + H+ (R05231, EC 1.1.1.2). Catalysed by alcohol dehydrogenase (NADP+): 124216057, 124223945.
* 1-Hydroxymethylnaphthalene => 1-Naphthaldehyde. 1-Hydroxymethylnaphthalene + NAD+ <=> 1-Naphthaldehyde + NADH + H+ (R06917, EC 1.1.1.1). Catalysed by S-(hydroxymethyl)glutathione dehydrogenase / alcohol dehydrogenase: Fdh (124217614).
* (2-Naphthyl)methanol => 2-Naphthaldehyde. (2-Naphthyl)methanol + NAD+ <=> 2-Naphthaldehyde + NADH + H+ (R06927, EC 1.1.1.1). Catalysed by S-(hydroxymethyl)glutathione dehydrogenase / alcohol dehydrogenase: Fdh.

Name of this pathway: Degradation of aromatic compounds - Neodiprion pinetum (white pine sawfly)
KEGG pathway npt01220
Class: Pathway map
